One subsystem of B_producta (DriesClose/Validation-PaRMMoSaHN), a genome-scale metabolic model of an organism or community that the file does not name: 20 reactions and 19 genes.

1. Ethanol:NAD+ oxidoreductase, EC 1.1.1.1
   NAD + Ethanol ⇌ H+ + NADH + Acetaldehyde  (cytosol)
   Genes: OCPOBL_15640

2. Glycerol:NAD+ oxidoreductase, EC 1.1.1.1
   NAD + Glycerol ⇌ H+ + NADH + D-Glyceraldehyde  (cytosol)
   Genes: OCPOBL_05505 or OCPOBL_15640 or OCPOBL_23490

3. Retinol:NAD+ oxidoreductase, EC 1.1.1.1
   NAD + Retinol ⇌ H+ + NADH + Retinal  (cytosol)
   Genes: OCPOBL_15640

4. Propane-1,3-diol:NAD+ 1-oxidoreductase, EC 1.1.1.1
   H+ + NADH + Propanal ⇌ NAD + Optal  (cytosol)
   Genes: OCPOBL_06500 or OCPOBL_08295 or OCPOBL_14770 or OCPOBL_15640 or OCPOBL_18875 or OCPOBL_27465

5. Phenylethylalcohol:NAD+ oxidoreductase, EC 1.1.1.1
   NAD + 2-phenylethanol ⇌ H+ + NADH + alpha-Tolualdehyde  (cytosol)
   Genes: OCPOBL_15640

6. 4-Hydroxyphenylethanol:NAD+ oxidoreductase, EC 1.1.1.1
   NAD + Tyrosol ⇌ H+ + NADH + 4-Hydroxyphenylacetaldehyde  (cytosol)
   Genes: OCPOBL_15640

7. rxn03282, EC 1.1.1.1
   NAD + 5beta-Cholestane-3alpha,7alpha,26-triol ⇌ H+ + NADH + 3alpha,7alpha-Dihydroxy-5beta-cholestan-26-al  (cytosol)
   Genes: OCPOBL_15640

8. 3,4-Dihydroxyphenylethyleneglycol:NAD+ oxidoreductase, EC 1.1.1.1
   NAD + 3,4-Dihydroxyphenylethyleneglycol ⇌ H+ + NADH + 3,4-Dihydroxymandelaldehyde  (cytosol)
   Genes: OCPOBL_15640

9. 3-Methylbutanol:NAD(P) oxidoreductase, EC 1.1.1.1
   NAD + Isoamyl alcohol ⇌ H+ + NADH + 3-Methylbutanal  (cytosol)
   Genes: OCPOBL_15640

10. 1-hydroxymethylnaphthalene:NAD+ oxidoreductase, EC 1.1.1.1
   NAD + 1-Naphthalenemethanol ⇌ H+ + NADH + 1-Naphthaldehyde  (cytosol)
   Genes: OCPOBL_15640

11. (2-naphthyl)methanol:NAD+ oxidoreductase, EC 1.1.1.1
   NAD + (2-Naphthyl)methanol ⇌ H+ + NADH + 2-Naphthaldehyde  (cytosol)
   Genes: OCPOBL_15640

12. Trichloroethanol:NAD+ oxidoreductase, EC 1.1.1.1
   H+ + NADH + Chloral hydrate → H2O + NAD + Trichloroethanol  (cytosol)
   Genes: OCPOBL_15640

13. alcophosphamide:NAD+ oxidoreductase, EC 1.1.1.1
   H+ + NADH + Aldophosphamide ⇌ NAD + Alcophosphamide  (cytosol)
   Genes: OCPOBL_15640

14. 2-phenyl-1,3-propanediol monocarbamate:NAD+ oxidoreductase, EC 1.1.1.1
   NAD + 2-Phenyl-1,3-propanediol monocarbamate ⇌ H+ + NADH + 3-Carbamoyl-2-phenylpropionaldehyde  (cytosol)
   Genes: OCPOBL_15640

15. 4-hydroxy-5-phenyltetrahydro-1,3-oxazin-2-one:NAD+ oxidoreductase, EC 1.1.1.1
   NAD + 4-Hydroxy-5-phenyltetrahydro-1,3-oxazin-2-one ⇌ H+ + NADH + 5-Phenyl-1,3-oxazinane-2,4-dione  (cytosol)
   Genes: OCPOBL_15640

16. trans-3-Chloro-2-propene-1-ol:NAD+ oxidoreductase, EC 1.1.1.1
   NAD + trans-3-Chloro-2-propene-1-ol ⇌ H+ + NADH + 3-Chloroallyl aldehyde  (cytosol)
   Genes: OCPOBL_15640

17. cis-3-Chloro-2-propene-1-ol:NAD+ oxidoreductase, EC 1.1.1.1
   NAD + cis-3-Chloro-2-propene-1-ol ⇌ H+ + NADH + cis-3-Chloroallyl aldehyde  (cytosol)
   Genes: OCPOBL_15640

18. pyruvate ferredoxin oxidoreductase, EC 1.2.7.1, 1.2.7.2
   H+ + CO2 + Acetyl-CoA + 2 Reducedferredoxin ⇌ Pyruvate + CoA + 2 Oxidizedferredoxin  (cytosol)
   Genes: OCPOBL_25175

19. PDH2, EC 1.2.7.1, 1.2.7.2
   2 H+ + Pyruvate + FMN + CoA → CO2 + Acetyl-CoA + FMNH2  (cytosol)
   Genes: OCPOBL_25175

20. 2-oxobutanoate:ferredoxin 2-oxidoreductase (CoA-propionylating), EC 1.2.7.1, 1.2.7.2
   CoA + 2-Oxobutyrate + 2 Oxidizedferredoxin → H+ + CO2 + Propionyl-CoA + 2 Reducedferredoxin  (cytosol)
   Genes: (OCPOBL_00450 or OCPOBL_19105 or OCPOBL_25175 or OCPOBL_28265) and (OCPOBL_00455 or OCPOBL_19100) and (OCPOBL_03960 or OCPOBL_11025 or OCPOBL_18810 or OCPOBL_26950) and OCPOBL_28275

Genes: OCPOBL_15640, OCPOBL_05505, OCPOBL_23490, OCPOBL_06500, OCPOBL_08295, OCPOBL_14770, OCPOBL_18875, OCPOBL_27465, OCPOBL_25175, OCPOBL_00450, OCPOBL_19105, OCPOBL_28265, OCPOBL_00455, OCPOBL_19100, OCPOBL_03960, OCPOBL_11025, OCPOBL_18810, OCPOBL_26950, OCPOBL_28275

Subsystem: pyruvate fermentation to ethanol III